Vitamin A metabolism in Helicobacter pylori R32b
Subsystem of AGORA2 Helicobacter pylori R32b, a genome-scale metabolic model of Helicobacter pylori R32b, version 2.01. It holds 4 reactions and 7 genes.
Reactions are grouped by the subsystem they have in other AGORA2 strains.

1. Retinol Dehydrogenase (All-Trans), EC 1.1.1.1, 1.1.1.105
   NAD+ + All-trans-Retinol ⇌ H+ + NADH + All-trans-Retinal  (cytoplasm)
   Genes: OUG_RS07475

2. Retinol Isomerase (11-Cis), EC 5.2.1.7
   All-trans-Retinol ⇌ 11-cis-retinol  (cytoplasm)
   Genes: WP_000161040.1

3. Long-Chain-Alcohol O-Fatty-Acyltransferase, EC 2.3.1.75, 2.3.1.76, 2.3.1.135
   Palmitoyl-CoA (n-C16:0CoA) + 11-cis-retinol ⇌ 11-Cis-Retinyl-Palmitate + CoA  (cytoplasm)
   Genes: OUG_RS08025 or OUG_RS08020 or WP_001912695.1 or OUG_RS08030 or OUG_RS08015

4. Acyl-CoA:retinol O-acyltransferase
   Acyl coenzyme A + All-trans-Retinol ⇌ Retinyl Ester + CoA + H+  (cytoplasm)
   Genes: OUG_RS08030 or OUG_RS08015 or WP_001912695.1 or OUG_RS08020 or OUG_RS08025